putrescine degradation V in an organism or community that the file does not name
Subsystem of SRR22360836_bin.7 (ParkinsonLab/Chicken_microbiome), a genome-scale metabolic model of an organism or community that the file does not name. It holds 3 reactions and 3 genes.

reaction | equation | compartment | EC | gene rule | PMID
rxn00653_c0: 3-aminopropanal:NAD+ oxidoreductase | 2 H+ + NADH + beta-Alanine <=> H2O + NAD + 3-Aminopropanal | cytosol | 1.2.1.5 | k141_30566_2932_1442 | -
rxn01851_c0: 4-aminobutanal:NAD+ 1-oxidoreductase | H2O + NAD + 4-Aminobutanal => 2 H+ + NADH + GABA | cytosol | 1.2.1.3, 1.1.1.70 | k141_30566_2929_1433 | -
rxn13788_c0: 1-pyrroline dehydrogenase | 2 H2O + NAD + 1-Pyrroline => 2 H+ + NADH + GABA | cytosol | 1.2.1.19, 1.5.1.35 | k141_30566_2857_1433 | -

Genes: k141_30566_2932_1442, k141_30566_2929_1433, k141_30566_2857_1433